Complex Alcohol Metabolism in Saccharomyces cerevisiae S288C
Subsystem of iTO977 (Fxe/biomodels), a genome-scale metabolic model of Saccharomyces cerevisiae S288C. It holds 17 reactions and 9 genes.

reaction | equation | compartment | EC | gene rule | PMID
4-Methyl-2-oxopentanoate decarboxylase | 4-methyl-2-oxopentanoate_C6H10O3 <=> 3-Methylbutanal_C5H10O + CO2_CO2 | cytoplasm | - | ARO10 [YDR380W] | -
aldehyde dehydrogenase (isoamyl alcohol, NADP) | 3-Methylbutanal_C5H10O + NADPH_C21H30N7O17P3 => NADP(+)_C21H28N7O17P3 + Isoamyl alcohol_C5H12O | cytoplasm | - | ADH6 [YMR318C] or ADH7 [YCR105W] | -
Alcohol Acetyltransferase (isoamyl alcohol) | acetyl-CoA_C23H38N7O17P3S + Isoamyl alcohol_C5H12O => isoamyl acetate_C7H14O2 + coenzyme A_C21H36N7O16P3S | cytoplasm | - | ATF2 [YGR177C] or ATF1 [YOR377W] | -
Isoamyl acetate-hydrolyzing esterase | isoamyl acetate_C7H14O2 => Isoamyl alcohol_C5H12O + acetate_C2H4O2 | cytoplasm | - | IAH1 [YOR126C] | -
Isobutyl acetate-hydrolyzing esterase | isobutyl acetate_C6H12O2 <=> isobutyl alcohol_C4H10O + acetate_C2H4O2 | cytoplasm | - | IAH1 [YOR126C] | -
Ethyl acetate-hydrolyzing esterase | Acetic ester_C4H8O2 <=> ethanol_C2H6O + acetate_C2H4O2 | cytoplasm | - | IAH1 [YOR126C] | -
Alcohol Acetyltransferase (ethanol) | ethanol_C2H6O + acetyl-CoA_C23H38N7O17P3S => coenzyme A_C21H36N7O16P3S + Acetic ester_C4H8O2 | cytoplasm | - | ATF2 [YGR177C] or ATF1 [YOR377W] | -
Alcohol Acetyltransferase (isobutyl alcohol) | isobutyl alcohol_C4H10O + acetyl-CoA_C23H38N7O17P3S => isobutyl acetate_C6H12O2 + coenzyme A_C21H36N7O16P3S | cytoplasm | - | ATF2 [YGR177C] or ATF1 [YOR377W] | -
aldehyde dehydrogenase (isobutyl alcohol, NADP) | NADP(+)_C21H28N7O17P3 + 2-methylpropanal_C4H8O => isobutyl alcohol_C4H10O + NADPH_C21H30N7O17P3 | cytoplasm | - | ADH6 [YMR318C] or ADH7 [YCR105W] | -
aldehyde dehydrogenase (2-phenylethanol, NADP) | Phenylacetaldehyde_C8H8O + NADPH_C21H30N7O17P3 => 2-phenylethanol_C8H10O + NADP(+)_C21H28N7O17P3 | cytoplasm | - | ADH6 [YMR318C] or ADH7 [YCR105W] | -
Alcohol Acetyltransferase (Phenylethanol alcohol) | 2-phenylethanol_C8H10O + acetyl-CoA_C23H38N7O17P3S => Phenethyl acetate_C10H12O2 + coenzyme A_C21H36N7O16P3S | cytoplasm | - | ATF1 [YOR377W] | -
aldehyde dehydrogenase (2-methylbutanol, NADP) | 2-methylbutyraldehyde_C5H10O + NADPH_C21H30N7O17P3 => 2-methyl-1-butanol_C5H12O + NADP(+)_C21H28N7O17P3 | cytoplasm | - | (ADH6 [YMR318C] or ADH7 [YCR105W]) or YPR1 [YDR368W] | -
Alcohol Acetyltransferase (2-methylbutanol) | 2-methyl-1-butanol_C5H12O + acetyl-CoA_C23H38N7O17P3S => 2-methylbutyl acetate_C7H14O2 + coenzyme A_C21H36N7O16P3S | cytoplasm | - | ATF2 [YGR177C] or ATF1 [YOR377W] | -
Phenylpyruvate decarboxylase | phenylpyruvate_C9H8O3 <=> Phenylacetaldehyde_C8H8O + CO2_CO2 | cytoplasm | - | ARO10 [YDR380W] | -
3-Methyl-2-oxopentanoate decarboxylase | (S)-3-Methyl-2-oxopentanoate_C6H10O3 <=> CO2_CO2 + 2-methylbutyraldehyde_C5H10O | cytoplasm | - | ARO10 [YDR380W] | -
3-Isopropylmalate 3-methyltransferase | 3-Carboxy-2-hydroxy-4-methylpentanoate_C7H12O5 + S-adenosyl-L-methionine_C15H22N6O5S => 3-isopropylmalate-methyl-ester_C8H14O5 + S-adenosyl-L-homocysteine_C14H20N6O5S | cytoplasm | - | TMT1 [YER175C] | -
3-Methyl-2-oxopentanoate decarboxylase | (S)-3-Methyl-2-oxopentanoate_C6H10O3 => CO2_CO2 + 2-methylbutyraldehyde_C5H10O | cytoplasm | - | THI3 [YDL080C] | -